Glycolysis/gluconeogenesis in Enterococcus faecalis 7330259 5
Subsystem of AGORA2 Enterococcus faecalis 7330259 5, a genome-scale metabolic model of Enterococcus faecalis 7330259 5, version 2.01. It holds 30 reactions and 34 genes.

1. 6-phospho-beta-glucosidase (6PHBG), EC 3.2.1.86
   H2O + Salicin 6-phosphate => 2-(Hydroxymethyl)phenol + D-Glucose 6-phosphate  (cytosol)
   Genes: Q9Y_RS05315 or Q9Y_RS05925 or Q9Y_RS16925 or Q9Y_RS04480 or Q9Y_RS17025 or Q9Y_RS16930 or Q9Y_RS09770
   MetaNetX MNXR68225

2. alpha-D-Glucose 6-phosphate ketol-isomerase (G6PI), EC 5.3.1.9
   D-Glucose 6-phosphate <=> beta-D-glucose 6-phosphate  (cytosol)
   Genes: Q9Y_RS05340
   MetaNetX MNXR69084

3. beta-D-Glucose 6-phosphate ketol-isomerase (G6PI3), EC 5.3.1.9
   beta-D-glucose 6-phosphate <=> D-Fructose 6-phosphate  (cytosol)
   Genes: Q9Y_RS05340
   MetaNetX MNXR82946

4. Phosphofructokinase (PFK), EC 2.7.1.11
   ATP + D-Fructose 6-phosphate => ADP + D-Fructose 1,6-bisphosphate + H+  (cytosol)
   Genes: 1151202.3.2357_22.peg
   MetaNetX MNXR102507

5. Fructose-Bisphosphate Aldolase (FBA), EC 4.1.2.13
   D-Fructose 1,6-bisphosphate <=> Dihydroxyacetone phosphate + Glyceraldehyde 3-phosphate  (cytosol)
   Genes: 1151202.3.115_5.peg
   Rhea 14732; KEGG R01068; MetaNetX MNXR99459

6. Triose-Phosphate Isomerase (TPI), EC 5.3.1.1
   Dihydroxyacetone phosphate <=> Glyceraldehyde 3-phosphate  (cytosol)
   Genes: 1151202.3.751_45.peg
   KEGG R01015; MetaNetX MNXR104918

7. Glyceraldehyde-3-Phosphate Dehydrogenase (GAPD), EC 1.2.1.12, 1.2.1.59
   Glyceraldehyde 3-phosphate + NAD+ + phosphate <=> 3-Phospho-D-glyceroyl phosphate + H+ + NADH  (cytosol)
   Rhea 10303; KEGG R01061; MetaNetX MNXR100040

8. Phosphoglycerate Kinase (PGK), EC 2.7.2.3
   3-Phospho-D-glycerate + ATP <=> 3-Phospho-D-glyceroyl phosphate + ADP  (cytosol)
   Genes: 1151202.3.752_30.peg
   Rhea 14804; KEGG R01512; MetaNetX MNXR102538

9. Fructose-Bisphosphatase (FBP), EC 3.1.3.11
   D-Fructose 1,6-bisphosphate + H2O => D-Fructose 6-phosphate + phosphate  (cytosol)
   Genes: 1151202.3.370_9.peg
   MetaNetX MNXR99465

10. Glucose-6-Phosphate Isomerase (PGI), EC 5.3.1.9
   D-Glucose 6-phosphate <=> D-Fructose 6-phosphate  (cytosol)
   Genes: 1151202.3.354_27.peg
   MetaNetX MNXR102535

11. phosphoglucomutase (PGMT2), EC 5.4.2.2
   beta D-Glucose 1-phosphate <=> beta-D-glucose 6-phosphate  (cytosol)
   Genes: Q9Y_RS15015 or Q9Y_RS12335
   MetaNetX MNXR6562

12. Phosphoglucomutase (PGMT), EC 5.4.2.2, 5.4.2.5, 5.4.2.8
   D-Glucose 1-phosphate <=> D-Glucose 6-phosphate  (cytosol)
   KEGG R08639; MetaNetX MNXR102548

13. Salicin 6 phosphate glucohydrolase (6PHBG2), EC 3.2.1.86
   H2O + Salicin 6-phosphate => 2-(Hydroxymethyl)phenol + beta-D-glucose 6-phosphate  (cytosol)
   Genes: Q9Y_RS09770 or Q9Y_RS16930 or Q9Y_RS04480 or Q9Y_RS17025 or Q9Y_RS16925 or Q9Y_RS05315 or Q9Y_RS05925
   MetaNetX MNXR54928

14. Arbutin 6-phosphate glucohydrolase (AB6PGH), EC 3.2.1.86
   Arbutin 6-phosphate + H2O => D-Glucose 6-phosphate + Hydroquinone  (cytosol)
   Genes: Q9Y_RS16925 or Q9Y_RS05315 or Q9Y_RS05925 or Q9Y_RS16930 or Q9Y_RS09770 or Q9Y_RS17025 or Q9Y_RS04480
   MetaNetX MNXR80352

15. Arbutin 6-phosphate glucohydrolase (AB6PGH2), EC 3.2.1.86
   Arbutin 6-phosphate + H2O => beta-D-glucose 6-phosphate + Hydroquinone  (cytosol)
   Genes: Q9Y_RS05315 or Q9Y_RS05925 or Q9Y_RS16925 or Q9Y_RS04480 or Q9Y_RS17025 or Q9Y_RS16930 or Q9Y_RS09770
   MetaNetX MNXR79708

16. Acetyl Coenzyme A Synthetase (ACS), EC 6.2.1.1
   Acetate + ATP + CoA => Acetyl-CoA + AMP + Diphosphate  (cytosol)
   Rhea 23179; KEGG R00235; MetaNetX MNXR95413

17. pyruvate dehydrogenase (dihydrolipoamide) reversible (PDHbr), EC 2.3.1.12
   S-Acetyldihydrolipoamide + CoA <=> Acetyl-CoA + dihydrolipoamide  (cytosol)
   Genes: Q9Y_RS05040
   MetaNetX MNXR55828

18. pyruvate dehydrogenase (dihydrolipoamide dehydrogenase) (PDHc), EC 1.8.1.4
   dihydrolipoamide + NAD+ => H+ + lipoamide + NADH  (cytosol)
   Genes: Q9Y_RS06240 or Q9Y_RS05045
   MetaNetX MNXR55548

19. alcohol dehydrogenase (ethanol) (ALCD2x), EC 1.1.1.1, 1.1.1.71
   Ethanol + NAD+ <=> Acetaldehyde + H+ + NADH  (cytosol)
   Genes: Q9Y_RS06060 or Q9Y_RS14725
   Rhea 25293; KEGG R00754; MetaNetX MNXR95725

20. 6-phospho-beta-glucosidase (BGLA1), EC 3.2.1.86
   6-Phospho-beta-D-glucosyl-(1,4)-D-glucose + H2O => D-Glucose 6-phosphate + D-glucose  (cytosol)
   Genes: Q9Y_RS16925 or Q9Y_RS05925 or Q9Y_RS05315 or Q9Y_RS09770 or Q9Y_RS16930 or Q9Y_RS17025 or Q9Y_RS04480
   MetaNetX MNXR93692

21. aldose 1-epimerase (glucose), reversible (GALM1r), EC 5.1.3.3
   beta D-glucose <=> D-glucose  (cytosol)
   Genes: Q9Y_RS15010 or Q9Y_RS03630
   MetaNetX MNXR93728

22. Hexokinase (D-Glucose:ATP) (HEX1), EC 2.7.1.1, 2.7.1.2
   ATP + D-glucose => ADP + D-Glucose 6-phosphate + H+  (cytosol)
   Genes: Q9Y_RS10650
   Rhea 17828; KEGG R00299; MetaNetX MNXR100612

23. Enolase (ENO), EC 4.2.1.11
   D-Glycerate 2-phosphate <=> H2O + Phosphoenolpyruvate  (cytosol)
   Genes: 1151202.3.750_3.peg
   Rhea 10167; KEGG R00658; MetaNetX MNXR97932

24. Pyruvate Kinase (PYK), EC 2.7.1.40
   ADP + H+ + Phosphoenolpyruvate => ATP + Pyruvate  (cytosol)
   Genes: 1151202.3.2358_36.peg
   Rhea 18160; KEGG R00200; MetaNetX MNXR103371

25. L-Lactate Dehydrogenase (LDH_L), EC 1.1.1.27
   L-lactate + NAD+ <=> H+ + NADH + Pyruvate  (cytosol)
   Genes: Q9Y_RS13520 or Q9Y_RS15670
   Rhea 23447; KEGG R00703; MetaNetX MNXR101040

26. Pyruvate,phosphate dikinase. (PPDK), EC 2.7.9.1
   ATP + phosphate + Pyruvate => AMP + H+ + Phosphoenolpyruvate + Diphosphate  (cytosol)
   Genes: Q9Y_RS15445
   MetaNetX MNXR4389

27. fructose-1-phosphate kinase (FRUK), EC 2.7.1.56
   ATP + D-Fructose 1-phosphate => ADP + D-Fructose 1,6-bisphosphate + H+  (cytosol)
   Genes: (Q9Y_RS13795 or Q9Y_RS13915) and (Q9Y_RS06930 or Q9Y_RS13795)
   MetaNetX MNXR2301

28. ATPD-glucose 6-phosphotransferase (HEXb), EC 2.7.1.1
   ATP + beta D-glucose => ADP + beta-D-glucose 6-phosphate + H+  (cytosol)
   Genes: Q9Y_RS10650
   MetaNetX MNXR5673

29. Phosphofructokinase (PFK_2), EC 2.7.1.11
   ATP + D-Tagatose 6-phosphate => ADP + H+ + D-Tagatose 1,6-biphosphate  (cytosol)
   Genes: ((Q9Y_RS13795 or Q9Y_RS13915) and (Q9Y_RS06930 or Q9Y_RS13795)) or Q9Y_RS15545
   MetaNetX MNXR4173

30. Phosphoglycerate Mutase (PGM), EC 5.4.2.1, 5.4.2.11, 5.4.2.12
   D-Glycerate 2-phosphate <=> 3-Phospho-D-glycerate  (cytosol)
   Genes: 1151202.3.2434_33.peg
   Rhea 15904; KEGG R01518; MetaNetX MNXR102547

Genes: Q9Y_RS05315, Q9Y_RS05925, Q9Y_RS16925, Q9Y_RS04480, Q9Y_RS17025, Q9Y_RS16930, Q9Y_RS09770, Q9Y_RS06060, Q9Y_RS14725, 1151202.3.750_3.peg, 1151202.3.115_5.peg, 1151202.3.370_9.peg, Q9Y_RS13795, Q9Y_RS13915, Q9Y_RS06930, Q9Y_RS05340, Q9Y_RS15010, Q9Y_RS03630, Q9Y_RS10650, Q9Y_RS13520, Q9Y_RS15670, Q9Y_RS05040, Q9Y_RS06240, Q9Y_RS05045, 1151202.3.2357_22.peg, Q9Y_RS15545, 1151202.3.354_27.peg, 1151202.3.752_30.peg, 1151202.3.2434_33.peg, Q9Y_RS15015, Q9Y_RS12335, Q9Y_RS15445, 1151202.3.2358_36.peg, 1151202.3.751_45.peg